One subsystem of cglutamicum_growth_product_cost (HamedRst/GEM-engine), a genome-scale metabolic model of Corynebacterium glutamicum ATCC 13032: 25 reactions and 17 genes.

reaction | equation | compartment | EC | gene rule | PMID
3-oxoadipyl-CoA thiolase | 3-Oxoadipyl-CoA + CoA -> Succinyl-CoA + Acetyl-CoA | cytosol | 2.3.1.174, 2.3.1.16 | lcl_NC_006958_1_prot_WP_003859251_1_2275 | -
Acetyl-CoA C-acetyltransferase | 2 Acetyl-CoA <-> CoA + Acetoacetyl-CoA | cytosol | 2.3.1.9 | lcl_NC_006958_1_prot_WP_003859251_1_2275 | -
Acetyl-CoA C-acyltransferase (butanoyl-CoA) (r) | Butanoyl-CoA + Acetyl-CoA <-> CoA + 3-Oxohexanoyl-CoA | cytosol | 2.3.1.16, 2.3.1.9 | lcl_NC_006958_1_prot_WP_003859251_1_2275 | -
Succinyl-coA reductase (NADPH) | H+ + Succinyl-CoA + NADPH <-> CoA + NADP+ + Succinic semialdehyde | cytosol | 1.2.1.76 | lcl_NC_006958_1_prot_WP_011013348_1_51 | -
Succinate-semialdehyde dehydrogenase (NAD) | NAD+ + Succinic semialdehyde + H2O -> NADH + 2 H+ + Succinate | cytosol | 1.2.1.16, 1.2.1.24 | lcl_NC_006958_1_prot_WP_011013348_1_51 or lcl_NC_006958_1_prot_WP_011015326_1_2588 | -
Succinate-semialdehyde dehydrogenase (NADP) | H2O + NADP+ + Succinic semialdehyde -> Succinate + 2 H+ + NADPH | cytosol | 1.2.1.79, 1.2.1.16 | lcl_NC_006958_1_prot_WP_011013348_1_51 or lcl_NC_006958_1_prot_WP_011013720_1_527 or lcl_NC_006958_1_prot_WP_011015326_1_2588 | -
Aminobutyraldehyde dehydrogenase | 4-Aminobutanal + H2O + NAD+ -> 4-Aminobutanoate + NADH + 2 H+ | cytosol | 1.2.1.3, 1.2.1.-, 1.2.1.19 | lcl_NC_006958_1_prot_WP_011013661_1_441 or lcl_NC_006958_1_prot_WP_011013720_1_527 or lcl_NC_006958_1_prot_WP_011015295_1_2545 | -
4-aminobutyrate transaminase | 2-Oxoglutarate + 4-Aminobutanoate -> L-Glutamate + Succinic semialdehyde | cytosol | 2.6.1.19 | lcl_NC_006958_1_prot_WP_011013682_1_467 or lcl_NC_006958_1_prot_WP_011015122_1_2318 | -
Oxoglutarate dehydrogenase (dihydrolipoamide S-succinyltransferase) | S Succinyldihydrolipoamide + CoA -> Dihydrolipoamide + Succinyl-CoA | cytosol | 2.3.1.61 | lcl_NC_006958_1_prot_WP_011014958_1_2098 | -
Pyruvate dehydrogenase (dihydrolipoamide dehydrogenase) reversible | NAD+ + Dihydrolipoamide -> NADH + Lipoamide + H+ | cytosol | 1.8.1.4, 1.8.1.- | lcl_NC_006958_1_prot_WP_011013602_1_357 or lcl_NC_006958_1_prot_WP_011013815_1_665 | -
Pyruvate dehydrogenase (lipoamide) | Pyruvate + Lipoamide + H+ -> CO2 + S-Acetyldihydrolipoamide | cytosol | 1.2.4.1 | lcl_NC_006958_1_prot_WP_011013602_1_357 | -
Aldehyde dehydrogenase  formaldehyde  NAD | NAD+ + H2O + Formaldehyde -> NADH + 2 H+ + Formate | cytosol | 1.2.1.46 | lcl_NC_006958_1_prot_WP_003863269_1_315 or lcl_NC_006958_1_prot_WP_011013571_1_326 or lcl_NC_006958_1_prot_WP_011013720_1_527 or lcl_NC_006958_1_prot_WP_011015295_1_2545 | -
Aldehyde dehydrogenase (acetaldehyde, NAD) | NAD+ + H2O + Acetaldehyde -> NADH + Acetate + 2 H+ | cytosol | 1.2.1.5, 1.2.1.3 | lcl_NC_006958_1_prot_WP_011013720_1_527 or lcl_NC_006958_1_prot_WP_011015295_1_2545 or lcl_NC_006958_1_prot_WP_011015386_1_2669 or lcl_NC_006958_1_prot_WP_011265946_1_2345 | -
Aldehyde dehydrogenase (acetaldehyde, NADP) | H2O + Acetaldehyde + NADP+ -> Acetate + NADPH + 2 H+ | cytosol | 1.2.1.5, 1.2.1.4, 1.2.1.- | lcl_NC_006958_1_prot_WP_011013720_1_527 or lcl_NC_006958_1_prot_WP_011015386_1_2669 | -
Aldehyde dehydrogenase  propanal  NAD | H2O + NAD+ + Propanal -> NADH + Propionate (n-C3:0) + 2 H+ | cytosol | - | lcl_NC_006958_1_prot_WP_011013720_1_527 or lcl_NC_006958_1_prot_WP_011015295_1_2545 | -
Aldehyde dehydrogenase  aminoacetaldehyde  NAD | Aminoacetaldehyde + NAD+ + H2O -> NADH + H+ + Glycine | cytosol | - | lcl_NC_006958_1_prot_WP_011013720_1_527 or lcl_NC_006958_1_prot_WP_011015295_1_2545 | -
Aldehyde dehydrogenase (butanal, NAD) | H2O + NAD+ + Butanal -> NADH + 2 H+ + Butyrate (n-C4:0) | cytosol | - | lcl_NC_006958_1_prot_WP_011013720_1_527 or lcl_NC_006958_1_prot_WP_011015295_1_2545 | -
Aldehyde dehydrogenase  hexanal  NAD | NAD+ + H2O + Hexanal -> NADH + 2 H+ + Hexanoate (n-C6:0) | cytosol | 1.2.1.5, 1.2.1.36, 1.2.1.3, 1.2.1.48 | lcl_NC_006958_1_prot_WP_011013720_1_527 or lcl_NC_006958_1_prot_WP_011015295_1_2545 | -
Betaine-aldehyde dehydrogenase | NAD+ + H2O + Betaine aldehyde -> NADH + 2 H+ + Glycine betaine | cytosol | 1.2.1.8 | lcl_NC_006958_1_prot_WP_011013720_1_527 | -
Betaine-aldehyde dehydrogenase | H2O + Betaine aldehyde + NADP+ -> 2 H+ + NADPH + Glycine betaine | cytosol | 1.2.1.8 | lcl_NC_006958_1_prot_WP_011013720_1_527 | -
Glycolaldehyde dehydrogenase | Glycolaldehyde + H2O + NAD+ -> NADH + 2 H+ + Glycolate | cytosol | 1.2.1.21 | lcl_NC_006958_1_prot_WP_011013720_1_527 or lcl_NC_006958_1_prot_WP_011015295_1_2545 | -
Glyoxylate oxidase | Glyoxylate + H2O + NAD+ -> NADH + 2 H+ + Oxalate | cytosol | - | lcl_NC_006958_1_prot_WP_011013720_1_527 or lcl_NC_006958_1_prot_WP_011015295_1_2545 or lcl_NC_006958_1_prot_WP_011015386_1_2669 | -
D-Glyceraldehyde dehydrogenase | D-Glyceraldehyde + NAD+ + H2O -> (R)-Glycerate + NADH + 2 H+ | cytosol | 1.2.1.3 | lcl_NC_006958_1_prot_WP_011013720_1_527 or lcl_NC_006958_1_prot_WP_011015295_1_2545 or lcl_NC_006958_1_prot_WP_011015386_1_2669 | -
Lactaldehyde dehydrogenase | L-Lactaldehyde + NAD+ + H2O -> NADH + 2 H+ + L-Lactate | cytosol | 1.2.1.22 | lcl_NC_006958_1_prot_WP_011013720_1_527 or lcl_NC_006958_1_prot_WP_011015295_1_2545 or lcl_NC_006958_1_prot_WP_011015386_1_2669 | -
Pyruvate dehydrogenase | Pyruvate + NAD+ + CoA -> NADH + Acetyl-CoA + CO2 | cytosol | 1.2.1.51, 1.8.1.4, 1.2.4.1, 1.2.1.-, 2.3.1.12 | lcl_NC_006958_1_prot_WP_042383473_1_2879 or (lcl_NC_006958_1_prot_WP_011014958_1_2098 and lcl_NC_006958_1_prot_WP_011014985_1_2132) or (lcl_NC_006958_1_prot_WP_011013602_1_357 and lcl_NC_006958_1_prot_WP_011014958_1_2098 and lcl_NC_006958_1_prot_WP_011014985_1_2132) | -

Genes: lcl_NC_006958_1_prot_WP_003859251_1_2275, lcl_NC_006958_1_prot_WP_011013682_1_467, lcl_NC_006958_1_prot_WP_011015122_1_2318, lcl_NC_006958_1_prot_WP_011013661_1_441, lcl_NC_006958_1_prot_WP_011013720_1_527, lcl_NC_006958_1_prot_WP_011015295_1_2545, lcl_NC_006958_1_prot_WP_011014958_1_2098, lcl_NC_006958_1_prot_WP_003863269_1_315, lcl_NC_006958_1_prot_WP_011013571_1_326, lcl_NC_006958_1_prot_WP_011015386_1_2669, lcl_NC_006958_1_prot_WP_011265946_1_2345, lcl_NC_006958_1_prot_WP_042383473_1_2879, lcl_NC_006958_1_prot_WP_011014985_1_2132, lcl_NC_006958_1_prot_WP_011013602_1_357, lcl_NC_006958_1_prot_WP_011013815_1_665, lcl_NC_006958_1_prot_WP_011013348_1_51, lcl_NC_006958_1_prot_WP_011015326_1_2588

Subsystem: G cgb00310